De Novo Triacylglycerol Biosynthesis TG(14:1(9Z)/20:3(5Z,8Z,11Z)/22:0) (SMP0073393, PW074409)

Organism: Bos taurus
Category: Metabolic

Summary
A triglyceride (TG, triacylglycerol, TAG, or triacylglyceride) is an ester derived from glycerol and three fatty acids. Triglycerides are the main constituents of body fat in humans and other animals, as well as vegetable fat. They are also present in the blood to enable the bidirectional transference of adipose fat and blood glucose from the liver, and are a major component of human skin oils (Wikipedia). De novo biosynthesis of triglycerides is also known as the phosphatidic acid pathway, and it is mainly associated with the liver and adipose tissue. All membrane-localized enzymes are coloured dark green in the image. First, dihydroxyacetone phosphate (or glycerone phosphate) from glycolysis is used by the cytosolic enzyme glycerol-3-phosphate dehydrogenase [NAD(+)] to synthesize sn-glycerol 3-phosphate. Second, the mitochondrial outer membrane enzyme glycerol-3-phosphate acyltransferase esterifies an acyl-group to the sn-1 position of sn-glycerol 3-phosphate to form 1-acyl-sn-glycerol 3-phosphate (lysophosphatidic acid or LPA). The next three steps are localized to the endoplasmic reticulum membrane. The enzyme 1-acyl-sn-glycerol-3-phosphate acyltransferase converts LPA into phosphatidic acid (1,2-diacyl-sn-glycerol 3-phosphate) by esterifying an acyl-group to the sn-2 position of the glycerol backbone. Next, magnesium-dependent phosphatidate phosphatase catalyzes the conversion of phosphatidic acid into diacylglycerol. Last, the enzyme diacylglycerol O-acyltransferase synthesizes triacylglycerol from diacylglycerol and a fatty acyl-CoA.

Steps
1. NADH + Dihydroxyacetone phosphate + Hydrogen Ion => NAD + Glycerol 3-phosphate; enzyme: Glycerol-3-phosphate dehydrogenase [NAD(+)], cytoplasmic (GPD1)
2. Myristoleoyl-CoA + Glycerol 3-phosphate => Coenzyme A + LPA(14:1(9Z)/0:0); enzyme: Dihydroxyacetone phosphate acyltransferase (GNPAT)
3. Transport: LPA(14:1(9Z)/0:0) [Mitochondrial Outer Membrane] => LPA(14:1(9Z)/0:0) [Endoplasmic Reticulum Membrane]
4. Meadoyl-CoA + LPA(14:1(9Z)/0:0) => Coenzyme A + PA(14:1(9Z)/20:3(5Z,8Z,11Z)); enzyme: 1-acyl-sn-glycerol-3-phosphate acyltransferase alpha (AGPAT1)
5. Water + PA(14:1(9Z)/20:3(5Z,8Z,11Z)) => DG(14:1(9Z)/20:3(5Z,8Z,11Z)/0:0) + Phosphate; enzyme: Lipin 1 (LPIN1)
6. DG(14:1(9Z)/20:3(5Z,8Z,11Z)/0:0) + Docosanoyl-CoA => Coenzyme A + TG(14:1(9Z)/20:3(5Z,8Z,11Z)/22:0); enzyme: Diacylglycerol O-acyltransferase 1 (DGAT1)

Linked pathways
Glycolysis via Dihydroxyacetone phosphate

Proteins
Glycerol-3-phosphate dehydrogenase [NAD(+)], cytoplasmic (GPD1, Q5EA88); Dihydroxyacetone phosphate acyltransferase (GNPAT, A4IF87); Lipin 1 (LPIN1, E1BPE8); Diacylglycerol O-acyltransferase 1 (DGAT1, Q8MK44); 1-acyl-sn-glycerol-3-phosphate acyltransferase alpha (AGPAT1, Q95JH2)

Metabolites
Coenzyme A; DG(14:1(9Z)/20:3(5Z,8Z,11Z)/0:0); Dihydroxyacetone phosphate; Docosanoyl-CoA; Glycerol 3-phosphate; Hydrogen Ion; LPA(14:1(9Z)/0:0); Meadoyl-CoA; Myristoleoyl-CoA; NAD; NADH; PA(14:1(9Z)/20:3(5Z,8Z,11Z)); Phosphate; TG(14:1(9Z)/20:3(5Z,8Z,11Z)/22:0); Water